Glycolysis / Gluconeogenesis in Enterococcus faecalis
Subsystem of Enterococcus_faecalis (RamanLab/Metabolic-Modelling-of-the-ISS-Microbiome), a genome-scale metabolic model of Enterococcus faecalis. It holds 20 reactions and 31 genes.
The model file names no subsystems; reactions are grouped by the subsystem or pathway that their identifiers have in BiGG, VMH, KEGG or MetaCyc, so a group may be only a fragment of its pathway.

1. Salicin 6-phosphate glucohydrolase, EC 3.2.1.86
   H2O + Salicin-6P → beta-D-Glucose 6-phosphate + Saligenin  (cytosol)
   Genes: EA94_RS12450 and EA94_RS07835 and EA94_RS12690 and EA94_RS07830 and EA94_RS06565 and EA94_RS01060 and EA94_RS07930 and EA94_RS10645 and EA94_RS02560
   Rhea 33130, 33128; KEGG R05134; MetaNetX MNXR109345

2. beta-D-Glucose 6-phosphate ketol-isomerase, EC 5.3.1.9
   beta-D-Glucose 6-phosphate ⇌ D-fructose-6-phosphate  (cytosol)
   Genes: EA94_RS01970
   Rhea 11819; KEGG R03321; MetaNetX MNXR99910, MNXR138461

3. D-glucose-6-phosphate aldose-ketose-isomerase, EC 5.3.1.9
   D-glucose-6-phosphate ⇌ D-fructose-6-phosphate  (cytosol)
   Genes: EA94_RS01970
   KEGG R00771; MetaNetX MNXR138699

4. ATP:beta-D-glucose 6-phosphotransferase, EC 2.7.1.1, 2.7.1.2
   ATP + beta-D-Glucose ⇌ ADP + H+ + beta-D-Glucose 6-phosphate  (cytosol)
   Genes: EA94_RS07470
   KEGG R01600; MetaNetX MNXR107081

5. alpha-D-Glucose 6-phosphate ketol-isomerase, EC 5.1.3.15, 5.3.1.9
   D-glucose-6-phosphate ⇌ beta-D-Glucose 6-phosphate  (cytosol)
   Genes: EA94_RS01970
   KEGG R02739; MetaNetX MNXR99909, MNXR99911

6. D-Glyceraldehyde-3-phosphate:NAD+ oxidoreductase(phosphorylating), EC 1.2.1.12, 1.2.1.59
   NAD + Phosphate + Glyceraldehyde3-phosphate ⇌ NADH + H+ + 1,3-Bisphospho-D-glycerate  (cytosol)
   Genes: EA94_RS04180 and EA94_RS02175
   Rhea 10303; KEGG R01061; MetaNetX MNXR100040

7. ATP:3-phospho-D-glycerate 1-phosphotransferase, EC 2.7.2.3
   ATP + 3-Phosphoglycerate ⇌ ADP + 1,3-Bisphospho-D-glycerate  (cytosol)
   Genes: EA94_RS04175
   Rhea 14804; KEGG R01512; MetaNetX MNXR141087, MNXR102538

8. (S)-Lactate:NAD+ oxidoreductase, EC 1.1.1.27
   NAD + L-Lactate ⇌ NADH + Pyruvate + H+  (cytosol)
   Genes: EA94_RS08650 and EA94_RS13125
   Rhea 23447; KEGG R00703; MetaNetX MNXR101040

9. ATP:pyruvate 2-O-phosphotransferase, EC 2.7.1.40
   ATP + Pyruvate ⇌ ADP + Phosphoenolpyruvate + H+  (cytosol)
   Genes: EA94_RS10790
   Rhea 18160; KEGG R00200; MetaNetX MNXR103371

10. 2-phospho-D-glycerate hydro-lyase (phosphoenolpyruvate-forming), EC 4.2.1.11
   2-Phospho-D-glycerate ⇌ H2O + Phosphoenolpyruvate  (cytosol)
   Genes: EA94_RS04165
   Rhea 10167; KEGG R00658; MetaNetX MNXR97932

11. pyruvate:thiamin diphosphate acetaldehydetransferase (decarboxylating), EC 4.1.1.1, 2.2.1.6, 1.2.4.1
   Pyruvate + TPP + H+ → CO2 + 2-Hydroxyethyl-ThPP  (cytosol)
   Genes: EA94_RS00910 or (EA94_RS01640 and EA94_RS01645)
   KEGG R00014; MetaNetX MNXR102428

12. 2-(alpha-Hydroxyethyl)thiamine diphosphate:lipoamide, EC 1.2.4.1
   Lipoamide + 2-Hydroxyethyl-ThPP ⇌ TPP + S-Acetyldihydrolipoamide  (cytosol)
   Genes: EA94_RS01640 and EA94_RS01645
   KEGG R03270; MetaNetX MNXR108063, MNXR102429

13. acetyl-CoA:enzyme N6-(dihydrolipoyl)lysine S-acetyltransferase, EC 2.3.1.12
   Acetyl-CoA + Dihydrolipoamide ⇌ CoA + S-Acetyldihydrolipoamide  (cytosol)
   Genes: EA94_RS01650
   KEGG R02569; MetaNetX MNXR102430, MNXR107584

14. D-glyceraldehyde-3-phosphate aldose-ketose-isomerase, EC 5.3.1.1
   Glyceraldehyde3-phosphate ⇌ Glycerone-phosphate  (cytosol)
   Genes: EA94_RS04170
   Rhea 18588; KEGG R01015; MetaNetX MNXR104918

15. Arbutin 6-phosphate glucohydrolase, EC 3.2.1.86
   H2O + Arbutin-6P → Quinol + beta-D-Glucose 6-phosphate  (cytosol)
   Genes: EA94_RS12450 and EA94_RS07835 and EA94_RS12690 and EA94_RS07830 and EA94_RS06565 and EA94_RS07930 and EA94_RS01060 and EA94_RS10645 and EA94_RS02560
   Rhea 28513, 28511; KEGG R05133; MetaNetX MNXR109344

16. 2-Phospho-D-glycerate 2,3-phosphomutase, EC 5.4.2.12, 5.4.2.1, 5.4.2.11
   2-Phospho-D-glycerate ⇌ 3-Phosphoglycerate  (cytosol)
   Genes: EA94_RS13420
   Rhea 15904; KEGG R01518; MetaNetX MNXR102547, MNXR133115

17. Ethanol:NAD+ oxidoreductase, EC 1.1.1.1, 1.1.1.71
   NAD + Ethanol ⇌ NADH + H+ + Acetaldehyde  (cytosol)
   Genes: EA94_RS03635 and EA94_RS09970
   Rhea 25293; KEGG R00754; MetaNetX MNXR95725

18. 6-phospho-beta-glucosidase
   H2O + Salicin-6P → D-glucose-6-phosphate + Saligenin  (cytosol)
   Genes: EA94_RS12450 and EA94_RS07835 and EA94_RS12690 and EA94_RS07830 and EA94_RS06565 and EA94_RS01060 and EA94_RS07930 and EA94_RS10645 and EA94_RS02560
   MetaNetX MNXR95104

19. Dihydrolipoamide:NAD+ oxidoreductase, EC 1.8.1.4
   NAD + Dihydrolipoamide ⇌ NADH + H+ + Lipoamide  (cytosol)
   Genes: EA94_RS02815 or EA94_RS01655 or EA94_RS11250
   Rhea 33062; KEGG R01698; MetaNetX MNXR100066

20. D-glucose 1-epimerase, EC 5.1.3.3
   D-Glucose ⇌ beta-D-Glucose  (cytosol)
   Genes: EA94_RS10290 and EA94_RS00195
   KEGG R01602; MetaNetX MNXR134274, MNXR107082